Ubiquinone and other terpenoid-quinone biosynthesis - Burkholderia thailandensis USAMRU Malaysia #20
KEGG pathway bthm00130
Organism: Burkholderia thailandensis USAMRU Malaysia #20 (Prokaryotes > Bacteria > Betaproteobacteria > Burkholderia)
Projected from a reference pathway through KEGG orthologs, so not all of it need apply to this organism.
Only part of this genome's gene assignments is listed here.
Class: Metabolism > Metabolism of cofactors and vitamins

Ubiquinone biosynthesis, prokaryotes, chorismate (+ polyprenyl-PP) => ubiquinol (module M00117, complete in this genome)
1. Chorismate <=> 4-Hydroxybenzoate. 4-Hydroxybenzoate + Pyruvate <=> Chorismate (R01302, EC 4.1.3.40). Catalysed by chorismate lyase: BTRA_3050.
2. 4-Hydroxybenzoate + all-trans-Polyprenyl diphosphate => 4-Hydroxy-3-polyprenylbenzoate. all-trans-Polyprenyl diphosphate + 4-Hydroxybenzoate <=> 4-Hydroxy-3-polyprenylbenzoate + Diphosphate (R05000, EC 2.5.1.39). Catalysed by 4-hydroxybenzoate polyprenyltransferase: ubiA (BTRA_1186).
3. 4-Hydroxy-3-polyprenylbenzoate => 2-Polyprenylphenol. 2-Polyprenylphenol + CO2 <=> 4-Hydroxy-3-polyprenylbenzoate (R04985, EC 4.1.1.98). Catalysed by 4-hydroxy-3-polyprenylbenzoate decarboxylase: ubiD (BTRA_1427); flavin prenyltransferase: BTRA_964.
4. 2-Polyprenylphenol => 2-Polyprenyl-6-hydroxyphenol. 2-Polyprenylphenol + NADPH + H+ + Oxygen <=> 2-Polyprenyl-6-hydroxyphenol + NADP+ + H2O (R08768, EC 1.14.13.240). Catalysed by 2-polyprenylphenol 6-hydroxylase: BTRA_980.
5. 2-Polyprenyl-6-hydroxyphenol => 2-Polyprenyl-6-methoxyphenol. 2-Polyprenyl-6-hydroxyphenol + S-Adenosyl-L-methionine <=> 2-Polyprenyl-6-methoxyphenol + S-Adenosyl-L-homocysteine (R08769, EC 2.1.1.222). Catalysed by 2-polyprenyl-6-hydroxyphenyl methylase / 3-demethylubiquinone-9 3-methyltransferase: ubiG (BTRA_1548).
6. 2-Polyprenyl-6-methoxyphenol => 2-Methoxy-6-all-trans-polyprenyl-1,4-benzoquinol. 2-Polyprenyl-6-methoxyphenol + Oxygen <=> 2-Methoxy-6-all-trans-polyprenyl-1,4-benzoquinol + H2O (R12658, EC 1.14.13.-). Catalysed by 2-octaprenyl-6-methoxyphenol hydroxylase: BTRA_1153.
7. 2-Methoxy-6-all-trans-polyprenyl-1,4-benzoquinol => 5-Methoxy-2-methyl-3-(all-trans-polyprenyl)benzene-1,4-diol. S-Adenosyl-L-methionine + 2-Methoxy-6-all-trans-polyprenyl-1,4-benzoquinol <=> S-Adenosyl-L-homocysteine + 5-Methoxy-2-methyl-3-(all-trans-polyprenyl)benzene-1,4-diol (R09737, EC 2.1.1.201). Catalysed by demethylmenaquinone methyltransferase / 2-methoxy-6-polyprenyl-1,4-benzoquinol methylase: BTRA_24.
8. 5-Methoxy-2-methyl-3-(all-trans-polyprenyl)benzene-1,4-diol => 3-Demethylubiquinol. 5-Methoxy-2-methyl-3-(all-trans-polyprenyl)benzene-1,4-diol + Reduced acceptor + Oxygen <=> 3-Demethylubiquinol + Acceptor + H2O (R12067, EC 1.14.99.60). Catalysed by 3-demethoxyubiquinol 3-hydroxylase: BTRA_1011.
9. 3-Demethylubiquinol => Ubiquinol. S-Adenosyl-L-methionine + 3-Demethylubiquinol <=> S-Adenosyl-L-homocysteine + Ubiquinol (R12657, EC 2.1.1.64). Catalysed by 2-polyprenyl-6-hydroxyphenyl methylase / 3-demethylubiquinone-9 3-methyltransferase: ubiG.

Ubiquinone biosynthesis, O2-independent, prokaryotes, chorismate (+ polyprenyl-PP) => ubiquinol (module M00989, complete in this genome)
1. Chorismate <=> 4-Hydroxybenzoate. Reaction R01302 (BTRA_3050), as in step 1 of module M00117.
2. 4-Hydroxybenzoate + all-trans-Polyprenyl diphosphate => 4-Hydroxy-3-polyprenylbenzoate. Reaction R05000 (ubiA), as in step 2 of module M00117.
3. 4-Hydroxy-3-polyprenylbenzoate => 2-Polyprenylphenol. Reaction R04985 (ubiD, BTRA_964), as in step 3 of module M00117.
4. 2-Polyprenylphenol => 2-Polyprenyl-6-hydroxyphenol. 2-Polyprenylphenol + Prephenate + Acceptor <=> 2-Polyprenyl-6-hydroxyphenol + Phenylpyruvate + CO2 + Reduced acceptor (R13439, EC 1.97.1.15). Catalysed by 2-(all-trans-polyprenyl)phenol 6-hydroxylase (prephenate) UbiU: BTRA_1721; 2-(all-trans-polyprenyl)phenol 6-hydroxylase (prephenate) UbiV: BTRA_1722.
5. 2-Polyprenyl-6-hydroxyphenol => 2-Polyprenyl-6-methoxyphenol. Reaction R08769 (ubiG), as in step 5 of module M00117.
6. 2-Polyprenyl-6-methoxyphenol => 2-Methoxy-6-all-trans-polyprenyl-1,4-benzoquinol. 2-Polyprenyl-6-methoxyphenol + Prephenate + Acceptor <=> 2-Methoxy-6-all-trans-polyprenyl-1,4-benzoquinol + Phenylpyruvate + CO2 + Reduced acceptor (R13440, EC 1.97.1.15). Catalysed by 2-(all-trans-polyprenyl)phenol 6-hydroxylase (prephenate) UbiU: BTRA_1721; 2-(all-trans-polyprenyl)phenol 6-hydroxylase (prephenate) UbiV: BTRA_1722.
7. 2-Methoxy-6-all-trans-polyprenyl-1,4-benzoquinol => 5-Methoxy-2-methyl-3-(all-trans-polyprenyl)benzene-1,4-diol. Reaction R09737 (BTRA_24), as in step 7 of module M00117.
8. 5-Methoxy-2-methyl-3-(all-trans-polyprenyl)benzene-1,4-diol => 3-Demethylubiquinol. 5-Methoxy-2-methyl-3-(all-trans-polyprenyl)benzene-1,4-diol + Prephenate + Acceptor <=> 3-Demethylubiquinol + Phenylpyruvate + CO2 + Reduced acceptor (R13441, EC 1.97.1.15). Catalysed by 2-(all-trans-polyprenyl)phenol 6-hydroxylase (prephenate) UbiU: BTRA_1721; 2-(all-trans-polyprenyl)phenol 6-hydroxylase (prephenate) UbiV: BTRA_1722.
9. 3-Demethylubiquinol => Ubiquinol. Reaction R12657 (ubiG), as in step 9 of module M00117.

Further reactions
- Chorismate <=> Isochorismate (R01717, EC 5.4.4.2). Catalysed by salicylate biosynthesis isochorismate synthase: BTRA_3851.
- Demethylmenaquinol => Menaquinol. Demethylmenaquinol + S-Adenosyl-L-methionine <=> Menaquinol + S-Adenosyl-L-homocysteine (R09736, EC 2.1.1.163). Catalysed by demethylmenaquinone methyltransferase / 2-methoxy-6-polyprenyl-1,4-benzoquinol methylase: BTRA_24.
- Phylloquinone => Phylloquinol. Phylloquinone + NADH + H+ <=> Phylloquinol + NAD+ (R03816, EC 1.6.5.2). Catalysed by NAD(P)H dehydrogenase (quinone): wrbA (BTRA_2568), BTRA_768.
- Links 2-Polyprenyl-3-methyl-6-methoxy-1,4-benzoquinone and 2-Polyprenyl-3-methyl-5-hydroxy-6-methoxy-1,4-benzoquinone. 2-Polyprenyl-3-methyl-6-methoxy-1,4-benzoquinone + Reduced acceptor + Oxygen <=> 2-Polyprenyl-3-methyl-5-hydroxy-6-methoxy-1,4-benzoquinone + Acceptor + H2O (R08775, EC 1.14.13.-). Catalysed by 3-demethoxyubiquinol 3-hydroxylase: BTRA_1011.
- Menaquinone => Menaquinol. Menaquinone + H+ + NADH <=> Menaquinol + NAD+ (R02964, EC 1.6.5.2). Catalysed by NAD(P)H dehydrogenase (quinone): wrbA, BTRA_768.
- 3-(4-Hydroxyphenyl)pyruvate => Homogentisate. 3-(4-Hydroxyphenyl)pyruvate + Oxygen <=> Homogentisate + CO2 (R02521, EC 1.13.11.27). Catalysed by 4-hydroxyphenylpyruvate dioxygenase: BTRA_4408, hppD (BTRA_774).
- 2-Polyprenyl-6-methoxyphenol + Oxygen <=> 2-Polyprenyl-6-methoxy-1,4-benzoquinone + H2O (R08773, EC 1.14.13.-). Catalysed by 2-octaprenyl-6-methoxyphenol hydroxylase: BTRA_1153.
- 2-Polyprenyl-6-methoxy-1,4-benzoquinone + S-Adenosyl-L-methionine <=> 2-Polyprenyl-3-methyl-6-methoxy-1,4-benzoquinone + S-Adenosyl-L-homocysteine (R08774). Catalysed by demethylmenaquinone methyltransferase / 2-methoxy-6-polyprenyl-1,4-benzoquinol methylase: BTRA_24.

Other genes on the map
- BTRA_1723: 2-(all-trans-polyprenyl)phenol 6-hydroxylase (prephenate) accessory factor UbiT [K24843]

Modules complete in this genome
- Ubiquinone biosynthesis, prokaryotes, chorismate (+ polyprenyl-PP) => ubiquinol (M00117)
- Ubiquinone biosynthesis, O2-independent, prokaryotes, chorismate (+ polyprenyl-PP) => ubiquinol (M00989)
